# Metabolic pathways - Sphingobium sp. MI1205 (part 3 of 8)
KEGG pathway spmi01100
Organism: Sphingobium sp. MI1205 (Prokaryotes > Bacteria > Alphaproteobacteria > Sphingobium)
Derived from the reference map by orthology, which does not show that the pathway is active here.

Pentose phosphate pathway, non-oxidative phase, fructose-6P => ribose-5P (module M00007, complete in this genome):
2. D-Erythrose 4-phosphate + D-Fructose 6-phosphate <=> Sedoheptulose 7-phosphate + D-Glyceraldehyde 3-phosphate. Sedoheptulose 7-phosphate + D-Glyceraldehyde 3-phosphate <=> D-Erythrose 4-phosphate + D-Fructose 6-phosphate (R08575, EC 2.2.1.2). Catalysed by transaldolase: K663_04535.
3. Sedoheptulose 7-phosphate + D-Glyceraldehyde 3-phosphate <=> D-Ribose 5-phosphate + D-Xylulose 5-phosphate (R01641, EC 2.2.1.1). Catalysed by transketolase: K663_10985.
4. D-Xylulose 5-phosphate <=> D-Ribulose 5-phosphate. D-Ribulose 5-phosphate <=> D-Xylulose 5-phosphate (R01529, EC 5.1.3.1). Catalysed by ribulose-phosphate 3-epimerase: K663_00680.
5. D-Ribulose 5-phosphate <=> D-Ribose 5-phosphate. D-Ribose 5-phosphate <=> D-Ribulose 5-phosphate (R01056, EC 5.3.1.6). Catalysed by ribose 5-phosphate isomerase B: K663_07175.

Coenzyme A biosynthesis, pantothenate => CoA (module M00120, complete in this genome):
1. Pantothenate <=> D-4'-Phosphopantothenate. ATP + Pantothenate <=> ADP + D-4'-Phosphopantothenate (R03018, EC 2.7.1.33). Catalysed by type III pantothenate kinase: K663_10855.
2. D-4'-Phosphopantothenate <=> (R)-4'-Phosphopantothenoyl-L-cysteine. CTP + D-4'-Phosphopantothenate + L-Cysteine <=> CMP + Diphosphate + (R)-4'-Phosphopantothenoyl-L-cysteine (R04231, EC 6.3.2.5). Catalysed by phosphopantothenoylcysteine decarboxylase / phosphopantothenate---cysteine ligase: K663_14335.
3. (R)-4'-Phosphopantothenoyl-L-cysteine <=> Pantetheine 4'-phosphate. (R)-4'-Phosphopantothenoyl-L-cysteine <=> Pantetheine 4'-phosphate + CO2 (R03269, EC 4.1.1.36). Catalysed by phosphopantothenoylcysteine decarboxylase / phosphopantothenate---cysteine ligase: K663_14335.
4. Pantetheine 4'-phosphate <=> Dephospho-CoA. ATP + Pantetheine 4'-phosphate <=> Diphosphate + Dephospho-CoA (R03035, EC 2.7.7.3). Catalysed by pantetheine-phosphate adenylyltransferase: coaD (K663_05565).
5. Dephospho-CoA <=> CoA. ATP + Dephospho-CoA <=> ADP + CoA (R00130, EC 2.7.1.24). Catalysed by dephospho-CoA kinase: coaE (K663_00020).

Biotin biosynthesis, pimeloyl-ACP/CoA => biotin (module M00123, complete in this genome):
1. Pimeloyl-[acyl-carrier protein] <=> 8-Amino-7-oxononanoate. Pimeloyl-[acyl-carrier protein] + L-Alanine <=> 8-Amino-7-oxononanoate + Acyl-carrier protein + CO2 (R10124, EC 2.3.1.47). Catalysed by 8-amino-7-oxononanoate synthase: K663_00840, K663_11985.
2. New starting compound: Pimeloyl-CoA <=> 8-Amino-7-oxononanoate. Pimeloyl-CoA + L-Alanine <=> 8-Amino-7-oxononanoate + CoA + CO2 (R03210, EC 2.3.1.47). Catalysed by 8-amino-7-oxononanoate synthase: K663_00840, K663_11985.
3. 8-Amino-7-oxononanoate <=> 7,8-Diaminononanoate. S-Adenosyl-L-methionine + 8-Amino-7-oxononanoate <=> S-Adenosyl-4-methylthio-2-oxobutanoate + 7,8-Diaminononanoate (R03231, EC 2.6.1.62). Catalysed by adenosylmethionine---8-amino-7-oxononanoate aminotransferase: K663_00860.
4. 7,8-Diaminononanoate <=> Dethiobiotin. ATP + 7,8-Diaminononanoate + CO2 <=> ADP + Orthophosphate + Dethiobiotin (R03182, EC 6.3.3.3). Catalysed by dethiobiotin synthetase: bioD (K663_00845).
5. Dethiobiotin <=> Biotin. Dethiobiotin + Sulfur donor + 2 S-Adenosyl-L-methionine + 2 e- + 2 H+ <=> Biotin + 2 L-Methionine + 2 5'-Deoxyadenosine (R01078, EC 2.8.1.6). Catalysed by biotin synthase: K663_07755.

Glycogen biosynthesis, glucose-1P => glycogen/starch (module M00854, complete in this genome):
1. D-Glucose 1-phosphate <=> UDP-glucose. UTP + D-Glucose 1-phosphate <=> Diphosphate + UDP-glucose (R00289, EC 2.7.7.9). Catalysed by UTP--glucose-1-phosphate uridylyltransferase: K663_00710.
2. UDP-glucose <=> Amylose. UDP-glucose + Amylose <=> UDP + Amylose (R00292, EC 2.4.1.11). Catalysed by glycogen synthase: K663_02895.
3. From the substrate of step 1: D-Glucose 1-phosphate <=> ADP-glucose. ATP + D-Glucose 1-phosphate <=> Diphosphate + ADP-glucose (R00948, EC 2.7.7.27). Catalysed by glucose-1-phosphate adenylyltransferase: glgC (K663_07095).
4. ADP-glucose <=> Amylose. ADP-glucose + Amylose <=> ADP + Amylose (R02421, EC 2.4.1.21). Catalysed by starch synthase: K663_07100.
5. Amylose <=> Starch (R02110, EC 2.4.1.18). Catalysed by 1,4-alpha-glucan branching enzyme: K663_07090.

Molybdenum cofactor biosynthesis, GTP => molybdenum cofactor (module M00880, complete in this genome):
1. GTP <=> (8S)-3',8-Cyclo-7,8-dihydroguanosine 5'-triphosphate. GTP + S-Adenosyl-L-methionine + Reduced acceptor <=> (8S)-3',8-Cyclo-7,8-dihydroguanosine 5'-triphosphate + 5'-Deoxyadenosine + L-Methionine + Acceptor (R09394, EC 4.1.99.22). Catalysed by GTP 3',8-cyclase: K663_06765.
2. (8S)-3',8-Cyclo-7,8-dihydroguanosine 5'-triphosphate <=> Precursor Z. (8S)-3',8-Cyclo-7,8-dihydroguanosine 5'-triphosphate + H2O <=> Precursor Z + Diphosphate (R11372, EC 4.6.1.17). Catalysed by cyclic pyranopterin monophosphate synthase: K663_10665.
3. Precursor Z <=> Molybdopterin. Precursor Z + 2 Thiocarboxy-[sulfur-carrier protein] <=> Molybdopterin + 2 Sulfur-carrier protein (R09395, EC 2.8.1.12). Catalysed by molybdopterin synthase catalytic subunit: K663_06170.
4. Molybdopterin <=> Adenylated molybdopterin. ATP + Molybdopterin <=> Diphosphate + Adenylated molybdopterin (R09726, EC 2.7.7.75). Catalysed by molybdopterin adenylyltransferase: K663_07930.
5. Adenylated molybdopterin <=> Molybdoenzyme molybdenum cofactor. Adenylated molybdopterin + Molybdate <=> Molybdoenzyme molybdenum cofactor + AMP + H2O (R09735, EC 2.10.1.1). Catalysed by molybdopterin molybdotransferase: K663_10670.

Adenine ribonucleotide biosynthesis, IMP => ADP,ATP (module M00049, complete in this genome):
1. IMP <=> N6-(1,2-Dicarboxyethyl)-AMP. GTP + IMP + L-Aspartate <=> GDP + Orthophosphate + N6-(1,2-Dicarboxyethyl)-AMP (R01135, EC 6.3.4.4). Catalysed by adenylosuccinate synthase: K663_01295.
2. N6-(1,2-Dicarboxyethyl)-AMP <=> AMP. N6-(1,2-Dicarboxyethyl)-AMP <=> Fumarate + AMP (R01083, EC 4.3.2.2). Catalysed by adenylosuccinate lyase: K663_11050.
3. AMP <=> ADP. ATP + AMP <=> 2 ADP (R00127, EC 2.7.4.3). Catalysed by adenylate kinase: adk (K663_15100).
4. ADP <=> ATP. ATP + NDP <=> ADP + Nucleoside triphosphate (R00331, EC 2.7.4.6). Catalysed by nucleoside-diphosphate kinase: K663_04250.

Entner-Doudoroff pathway, glucose-6P => glyceraldehyde-3P + pyruvate (module M00008, complete in this genome):
1. beta-D-Glucose 6-phosphate <=> D-Glucono-1,5-lactone 6-phosphate. beta-D-Glucose 6-phosphate + NADP+ <=> D-Glucono-1,5-lactone 6-phosphate + NADPH + H+ (R02736, EC 1.1.1.363, 1.1.1.49). Catalysed by glucose-6-phosphate 1-dehydrogenase: K663_09935.
2. D-Glucono-1,5-lactone 6-phosphate <=> 6-Phospho-D-gluconate. D-Glucono-1,5-lactone 6-phosphate + H2O <=> 6-Phospho-D-gluconate (R02035, EC 3.1.1.31). Catalysed by 6-phosphogluconolactonase: K663_09920.
3. 6-Phospho-D-gluconate <=> 2-Dehydro-3-deoxy-6-phospho-D-gluconate. 6-Phospho-D-gluconate <=> 2-Dehydro-3-deoxy-6-phospho-D-gluconate + H2O (R02036, EC 4.2.1.12). Catalysed by phosphogluconate dehydratase: K663_09940.
4. 2-Dehydro-3-deoxy-6-phospho-D-gluconate <=> D-Glyceraldehyde 3-phosphate + Pyruvate. Reaction R05605 (K663_09950), as in step 5 of module M00061.

Assimilatory sulfate reduction, sulfate => H2S (module M00176, complete in this genome):
1. Sulfate <=> Adenylyl sulfate. ATP + Sulfate <=> Diphosphate + Adenylyl sulfate (R00529, EC 2.7.7.4). Catalysed by bifunctional enzyme CysN/CysC: K663_18251; sulfate adenylyltransferase subunit 2: K663_18256.
2. Adenylyl sulfate <=> 3'-Phosphoadenylyl sulfate. ATP + Adenylyl sulfate <=> ADP + 3'-Phosphoadenylyl sulfate (R00509, EC 2.7.1.25). Catalysed by bifunctional enzyme CysN/CysC: K663_18251.
3. 3'-Phosphoadenylyl sulfate <=> Sulfite. Thioredoxin + 3'-Phosphoadenylyl sulfate <=> Thioredoxin disulfide + Sulfite + Adenosine 3',5'-bisphosphate (R02021, EC 1.8.4.8). Catalysed by phosphoadenosine phosphosulfate reductase: K663_06650.
4. Sulfite <=> Hydrogen sulfide. Hydrogen sulfide + 3 NADP+ + 3 H2O <=> Sulfite + 3 NADPH + 3 H+ (R00858, EC 1.8.1.2). Catalysed by sulfite reductase (NADPH) flavoprotein alpha-component: K663_20488; sulfite reductase (NADPH) hemoprotein beta-component: K663_06660.

Glycine cleavage system (module M00621, complete in this genome):
1. Glycine + Lipoylprotein <=> [Protein]-S8-aminomethyldihydrolipoyllysine + CO2 (R03425, EC 1.4.4.2). Catalysed by glycine cleavage system P protein (glycine dehydrogenase) subunit 1: K663_12010; glycine cleavage system P protein (glycine dehydrogenase) subunit 2: K663_12005.
2. [Protein]-S8-aminomethyldihydrolipoyllysine + Tetrahydrofolate <=> Dihydrolipoylprotein + 5,10-Methylenetetrahydrofolate + Ammonia (R04125, EC 2.1.2.10). Catalysed by glycine cleavage system T protein (aminomethyltransferase): gcvT (K663_12020).
3. Dihydrolipoylprotein <=> Lipoylprotein. Dihydrolipoylprotein + NAD+ <=> Lipoylprotein + NADH + H+ (R03815, EC 1.8.1.4). Catalysed by dihydrolipoyl dehydrogenase: K663_05350, K663_09825.
4. From the substrate of step 2: Glycine + Tetrahydrofolate <=> Ammonia + 5,10-Methylenetetrahydrofolate. Glycine + Tetrahydrofolate + NAD+ <=> 5,10-Methylenetetrahydrofolate + Ammonia + CO2 + NADH + H+ (R01221, EC 1.4.1.27). Catalysed by glycine cleavage system P protein (glycine dehydrogenase) subunit 1: K663_12010; glycine cleavage system P protein (glycine dehydrogenase) subunit 2: K663_12005; dihydrolipoyl dehydrogenase: K663_05350, K663_09825; glycine cleavage system T protein (aminomethyltransferase): gcvT; glycine cleavage system H protein: K663_12015.

Leucine biosynthesis, 2-oxoisovalerate => 2-oxoisocaproate (module M00432, complete in this genome):
1. 3-Methyl-2-oxobutanoic acid + Acetyl-CoA <=> alpha-Isopropylmalate. alpha-Isopropylmalate + CoA <=> Acetyl-CoA + 3-Methyl-2-oxobutanoic acid + H2O (R01213, EC 2.3.3.13). Catalysed by 2-isopropylmalate synthase: K663_06965.
2. alpha-Isopropylmalate => (2R,3S)-3-Isopropylmalate. alpha-Isopropylmalate <=> 2-Isopropylmaleate + H2O (R03968, EC 4.2.1.33). Catalysed by 3-isopropylmalate/(R)-2-methylmalate dehydratase large subunit: K663_13425, K663_20533; 3-isopropylmalate/(R)-2-methylmalate dehydratase small subunit: leuD (K663_13420), K663_20528. Then: (2R,3S)-3-Isopropylmalate <=> 2-Isopropylmaleate + H2O (R04001, EC 4.2.1.33). Catalysed by 3-isopropylmalate/(R)-2-methylmalate dehydratase large subunit: K663_13425, K663_20533; 3-isopropylmalate/(R)-2-methylmalate dehydratase small subunit: leuD, K663_20528.
3. (2R,3S)-3-Isopropylmalate <=> 4-Methyl-2-oxopentanoate. (2R,3S)-3-Isopropylmalate + NAD+ <=> (2S)-2-Isopropyl-3-oxosuccinate + NADH + H+ (R04426, EC 1.1.1.85). Catalysed by 3-isopropylmalate dehydrogenase: K663_10825. Then: 4-Methyl-2-oxopentanoate + CO2 <=> (2S)-2-Isopropyl-3-oxosuccinate (R01652). Non-enzymatic.

Fatty acid biosynthesis, initiation (module M00082, complete in this genome):
1. Acetyl-CoA <=> Malonyl-CoA. ATP + Acetyl-CoA + HCO3- <=> ADP + Orthophosphate + Malonyl-CoA (R00742, EC 6.4.1.2). Catalysed by acetyl-CoA carboxylase, biotin carboxylase subunit: K663_14120; acetyl-CoA carboxylase carboxyl transferase subunit alpha: K663_05495; acetyl-CoA carboxylase carboxyl transferase subunit beta: K663_07365; acetyl-CoA carboxylase biotin carboxyl carrier protein: K663_14115.
2. Malonyl-CoA <=> Malonyl-[acyl-carrier protein]. Malonyl-CoA + Acyl-carrier protein <=> CoA + Malonyl-[acyl-carrier protein] (R01626, EC 2.3.1.39). Catalysed by [acyl-carrier-protein] S-malonyltransferase: K663_10010.
3. From the substrate of step 1: Acetyl-CoA <=> Acetyl-[acyl-carrier protein]. Reaction R01624. No gene is listed for this step.
4. Acetyl-[acyl-carrier protein] + Malonyl-[acyl-carrier protein] <=> Acetoacetyl-[acp]. Reaction R04355 (K663_09990), as in step 1 of module M00083.
Alternative to steps 3-4: Acetyl-CoA + Malonyl-[acyl-carrier protein] <=> Acetoacetyl-[acp]. Acetyl-CoA + Malonyl-[acyl-carrier protein] <=> Acetoacetyl-[acp] + CoA + CO2 (R10707, EC 2.3.1.180). Catalysed by 3-oxoacyl-[acyl-carrier-protein] synthase III: K663_02700.

dTDP-L-Rha biosynthesis, Glc-1P => dTDP-L-Rha (module M00793, complete in this genome):
1. D-Glucose 1-phosphate <=> dTDP-glucose. dTTP + D-Glucose 1-phosphate <=> Diphosphate + dTDP-glucose (R02328, EC 2.7.7.24). Catalysed by glucose-1-phosphate thymidylyltransferase: K663_12920.
2. dTDP-glucose <=> dTDP-4-oxo-6-deoxy-D-glucose. dTDP-glucose <=> dTDP-4-oxo-6-deoxy-D-glucose + H2O (R06513, EC 4.2.1.46). Catalysed by dTDP-glucose 4,6-dehydratase: K663_12905.
3. dTDP-4-oxo-6-deoxy-D-glucose <=> dTDP-4-dehydro-beta-L-rhamnose (R06514, EC 5.1.3.13). Catalysed by dTDP-4-dehydrorhamnose 3,5-epimerase: K663_12915.
4. dTDP-4-dehydro-beta-L-rhamnose <=> dTDP-L-rhamnose. dTDP-L-rhamnose + NADP+ <=> dTDP-4-dehydro-beta-L-rhamnose + NADPH + H+ (R02777, EC 1.1.1.133). Catalysed by dTDP-4-dehydrorhamnose reductase: K663_12910.

Lipoic acid biosynthesis, plants and bacteria, octanoyl-ACP => dihydrolipoyl-E2/H (module M00881, complete in this genome):
1. Octanoyl-[acp] <=> [Lipoyl-carrier protein E2]-N6-octanoyl-L-lysine. Octanoyl-[acp] + Lipoyl-carrier protein E2 <=> [Lipoyl-carrier protein E2]-N6-octanoyl-L-lysine + Acyl-carrier protein (R12427, EC 2.3.1.181). Catalysed by lipoyl(octanoyl) transferase: K663_12995.
2. [Lipoyl-carrier protein E2]-N6-octanoyl-L-lysine <=> Enzyme N6-(dihydrolipoyl)lysine. [Lipoyl-carrier protein E2]-N6-octanoyl-L-lysine + [Fe-S] cluster scaffold protein carrying a [4Fe-4S]2+ cluster + 2 S-Adenosyl-L-methionine + 2 Reduced [2Fe-2S] ferredoxin + 8 H+ <=> Enzyme N6-(dihydrolipoyl)lysine + [Fe-S] cluster scaffold protein + 2 Hydrogen sulfide + 4 Fe2+ + 2 L-Methionine + 2 5'-Deoxyadenosine + 2 Oxidized [2Fe-2S] ferredoxin (R12423, EC 2.8.1.8). Catalysed by lipoyl synthase: K663_07495.
3. From the substrate of step 1: Octanoyl-[acp] <=> [Glycine cleavage system H]-N6-octanoyl-L-lysine. Octanoyl-[acp] + Glycine cleavage system H <=> [Glycine cleavage system H]-N6-octanoyl-L-lysine + Acyl-carrier protein (R12428, EC 2.3.1.181). Catalysed by lipoyl(octanoyl) transferase: K663_12995.
4. [Glycine cleavage system H]-N6-octanoyl-L-lysine <=> Dihydrolipoylprotein. [Glycine cleavage system H]-N6-octanoyl-L-lysine + [Fe-S] cluster scaffold protein carrying a [4Fe-4S]2+ cluster + 2 S-Adenosyl-L-methionine + 2 Reduced [2Fe-2S] ferredoxin + 8 H+ <=> Dihydrolipoylprotein + [Fe-S] cluster scaffold protein + 2 Hydrogen sulfide + 4 Fe2+ + 2 L-Methionine + 2 5'-Deoxyadenosine + 2 Oxidized [2Fe-2S] ferredoxin (R12424, EC 2.8.1.8). Catalysed by lipoyl synthase: K663_07495.

GDP-L-Col biosynthesis, GDP-Man => GDP-L-Col (module M01017, complete in this genome):
1. GDP-mannose <=> GDP-4-dehydro-6-deoxy-D-mannose. GDP-mannose <=> GDP-4-dehydro-6-deoxy-D-mannose + H2O (R00888, EC 4.2.1.47). Catalysed by GDPmannose 4,6-dehydratase: K663_12820.
2. GDP-4-dehydro-6-deoxy-D-mannose <=> GDP-4-dehydro-3,6-dideoxy-alpha-D-mannose. GDP-4-dehydro-6-deoxy-D-mannose + L-Glutamate <=> GDP-4-dehydro-3,6-dideoxy-alpha-D-mannose + 2-Oxoglutarate + Ammonia (R11409, EC 4.2.1.168). Catalysed by GDP-4-dehydro-6-deoxy-alpha-D-mannose 3-dehydratase: K663_12810.
3. GDP-4-dehydro-3,6-dideoxy-alpha-D-mannose <=> GDP-beta-L-colitose. GDP-beta-L-colitose + NAD+ <=> GDP-4-dehydro-3,6-dideoxy-alpha-D-mannose + NADH + H+ (R10420, EC 1.1.1.356). Catalysed by GDP-L-colitose synthase: K663_12815. Alternatively: GDP-beta-L-colitose + NADP+ <=> GDP-4-dehydro-3,6-dideoxy-alpha-D-mannose + NADPH + H+ (R10421, EC 1.1.1.356). Catalysed by GDP-L-colitose synthase: K663_12815.

Zeaxanthin biosynthesis, lycopene => beta-carotene => zeaxanthin (module M01045, complete in this genome):
1. Lycopene <=> gamma-Carotene (R05341, EC 5.5.1.19). Catalysed by lycopene beta-cyclase: K663_01395.
2. gamma-Carotene <=> beta-Carotene (R03824, EC 5.5.1.19). Catalysed by lycopene beta-cyclase: K663_01395.
3. beta-Carotene => beta-Cryptoxanthin. beta-Carotene + 2 Reduced ferredoxin + H+ + Oxygen <=> beta-Cryptoxanthin + 2 Oxidized ferredoxin + H2O (R07558, EC 1.14.15.24). Catalysed by beta-carotene 3-hydroxylase: K663_01820.
4. beta-Cryptoxanthin => Zeaxanthin. beta-Cryptoxanthin + 2 Reduced ferredoxin + H+ + Oxygen <=> Zeaxanthin + 2 Oxidized ferredoxin + H2O (R07559, EC 1.14.15.24). Catalysed by beta-carotene 3-hydroxylase: K663_01820.

Serine biosynthesis, glycerate-3P => serine (module M00020, complete in this genome):
1. 3-Phospho-D-glycerate <=> 3-Phosphonooxypyruvate. 3-Phospho-D-glycerate + NAD+ <=> 3-Phosphonooxypyruvate + NADH + H+ (R01513, EC 1.1.1.95). Catalysed by D-3-phosphoglycerate dehydrogenase / 2-oxoglutarate reductase: K663_01280.
2. 3-Phosphonooxypyruvate <=> O-Phospho-L-serine. O-Phospho-L-serine + 2-Oxoglutarate <=> 3-Phosphonooxypyruvate + L-Glutamate (R04173, EC 2.6.1.52). Catalysed by phosphoserine aminotransferase: K663_01275.
3. O-Phospho-L-serine <=> L-Serine. O-Phospho-L-serine + H2O <=> L-Serine + Orthophosphate (R00582, EC 3.1.3.3). Catalysed by phosphoserine phosphatase: K663_07005.

Proline biosynthesis, glutamate => proline (module M00015, complete in this genome):
1. L-Glutamate <=> L-Glutamyl 5-phosphate. ATP + L-Glutamate <=> ADP + L-Glutamyl 5-phosphate (R00239, EC 2.7.2.11). Catalysed by glutamate 5-kinase: K663_11895.
2. L-Glutamyl 5-phosphate <=> L-Glutamate 5-semialdehyde. L-Glutamate 5-semialdehyde + Orthophosphate + NADP+ <=> L-Glutamyl 5-phosphate + NADPH + H+ (R03313, EC 1.2.1.41). Catalysed by glutamate-5-semialdehyde dehydrogenase: proA (K663_15490).
3. L-Glutamate 5-semialdehyde <=> (S)-1-Pyrroline-5-carboxylate. L-Glutamate 5-semialdehyde <=> (S)-1-Pyrroline-5-carboxylate + H2O (R03314). Non-enzymatic.
4. (S)-1-Pyrroline-5-carboxylate <=> L-Proline. L-Proline + NADP+ <=> (S)-1-Pyrroline-5-carboxylate + NADPH + H+ (R01251, EC 1.5.1.2). Catalysed by pyrroline-5-carboxylate reductase: K663_05230.

Propanoyl-CoA metabolism, propanoyl-CoA => succinyl-CoA (module M00741, complete in this genome):
1. Propanoyl-CoA <=> (S)-Methylmalonyl-CoA. ATP + Propanoyl-CoA + HCO3- <=> ADP + Orthophosphate + (S)-Methylmalonyl-CoA (R01859, EC 6.4.1.3). Catalysed by propionyl-CoA carboxylase alpha subunit: K663_07750; propionyl-CoA carboxylase beta subunit: K663_07770.
2. (S)-Methylmalonyl-CoA <=> (R)-Methylmalonyl-CoA. (R)-Methylmalonyl-CoA <=> (S)-Methylmalonyl-CoA (R02765, EC 5.1.99.1). Catalysed by methylmalonyl-CoA/ethylmalonyl-CoA epimerase: K663_07765.
3. (R)-Methylmalonyl-CoA <=> Succinyl-CoA (R00833, EC 5.4.99.2). Catalysed by methylmalonyl-CoA mutase: K663_07760.

Assimilatory nitrate reduction, nitrate => ammonia (module M00531, complete in this genome):
1. Nitrate <=> Nitrite. Nitrite + Acceptor + H2O <=> Nitrate + Reduced acceptor (R00798, EC 1.7.99.-). Catalysed by assimilatory nitrate reductase catalytic subunit: K663_13535, K663_14060.
2. Nitrite <=> Ammonia. Ammonia + 3 NAD+ + 2 H2O <=> Nitrite + 3 NADH + 3 H+ (R00787, EC 1.7.1.4). Catalysed by nitrite reductase [NAD(P)H] small subunit: K663_13540; nitrite reductase [NAD(P)H] large subunit: K663_13545. Alternatively: Ammonia + 3 NADP+ + 2 H2O <=> Nitrite + 3 NADPH + 3 H+ (R00789, EC 1.7.1.4). Catalysed by nitrite reductase [NAD(P)H] small subunit: K663_13540; nitrite reductase [NAD(P)H] large subunit: K663_13545.

Phosphatidylcholine (PC) biosynthesis, PE => PC (module M00091, complete in this genome):
1. Phosphatidylethanolamine <=> Phosphatidyl-N-methylethanolamine. S-Adenosyl-L-methionine + Phosphatidylethanolamine <=> S-Adenosyl-L-homocysteine + Phosphatidyl-N-methylethanolamine (R02056, EC 2.1.1.17). Catalysed by phosphatidylethanolamine/phosphatidyl-N-methylethanolamine N-methyltransferase: K663_10245.
2. Phosphatidyl-N-methylethanolamine <=> Phosphatidyl-N-dimethylethanolamine. S-Adenosyl-L-methionine + Phosphatidyl-N-methylethanolamine <=> S-Adenosyl-L-homocysteine + Phosphatidyl-N-dimethylethanolamine (R03424, EC 2.1.1.71). Catalysed by phosphatidylethanolamine/phosphatidyl-N-methylethanolamine N-methyltransferase: K663_10245.
3. Phosphatidyl-N-dimethylethanolamine <=> Phosphatidylcholine. S-Adenosyl-L-methionine + Phosphatidyl-N-dimethylethanolamine <=> S-Adenosyl-L-homocysteine + Phosphatidylcholine (R01320, EC 2.1.1.71). Catalysed by phosphatidylethanolamine/phosphatidyl-N-methylethanolamine N-methyltransferase: K663_10245.

Phosphatidylethanolamine (PE) biosynthesis, PA => PS => PE (module M00093, complete in this genome):
1. Phosphatidate <=> CDP-diacylglycerol. CTP + Phosphatidate <=> Diphosphate + CDP-diacylglycerol (R01799, EC 2.7.7.41). Catalysed by phosphatidate cytidylyltransferase: K663_05435.
2. CDP-diacylglycerol <=> Phosphatidylserine. CDP-diacylglycerol + L-Serine <=> CMP + Phosphatidylserine (R01800, EC 2.7.8.8). Catalysed by CDP-diacylglycerol---serine O-phosphatidyltransferase: K663_05400.
3. Phosphatidylserine <=> Phosphatidylethanolamine. Phosphatidylserine <=> Phosphatidylethanolamine + CO2 (R02055, EC 4.1.1.65). Catalysed by phosphatidylserine decarboxylase: K663_05395.

Arginine biosynthesis, ornithine => arginine (module M00844, complete in this genome):
1. Carbamoyl phosphate + L-Ornithine <=> L-Citrulline. Carbamoyl phosphate + L-Ornithine <=> Orthophosphate + L-Citrulline (R01398, EC 2.1.3.3). Catalysed by ornithine carbamoyltransferase: K663_13030.
2. L-Citrulline + L-Aspartate <=> N-(L-Arginino)succinate. ATP + L-Citrulline + L-Aspartate <=> AMP + Diphosphate + N-(L-Arginino)succinate (R01954, EC 6.3.4.5). Catalysed by argininosuccinate synthase: K663_04015.
3. N-(L-Arginino)succinate <=> L-Arginine + Fumarate. N-(L-Arginino)succinate <=> Fumarate + L-Arginine (R01086, EC 4.3.2.1). Catalysed by argininosuccinate lyase: K663_13615.

GDP-Man biosynthesis, Fru-6P => GDP-Man (module M01000, complete in this genome):
1. D-Fructose 6-phosphate <=> D-Mannose 6-phosphate. D-Mannose 6-phosphate <=> D-Fructose 6-phosphate (R00772, EC 5.3.1.8). Catalysed by mannose-1-phosphate guanylyltransferase / mannose-6-phosphate isomerase: K663_14150.
2. D-Mannose 6-phosphate <=> D-Mannose 1-phosphate (R01818, EC 5.4.2.8). Catalysed by phosphomannomutase: K663_16470.
3. D-Mannose 1-phosphate <=> GDP-mannose. GTP + D-Mannose 1-phosphate <=> Diphosphate + GDP-mannose (R00885, EC 2.7.7.13). Catalysed by mannose-1-phosphate guanylyltransferase / mannose-6-phosphate isomerase: K663_14150.

Cysteine biosynthesis, serine => cysteine (module M00021, complete in this genome):
1. L-Serine <=> O-Acetyl-L-serine. L-Serine + Acetyl-CoA <=> O-Acetyl-L-serine + CoA (R00586, EC 2.3.1.30). Catalysed by serine O-acetyltransferase: K663_05185, K663_06185.
2. O-Acetyl-L-serine + Hydrogen sulfide <=> L-Cysteine. O-Acetyl-L-serine + Hydrogen sulfide <=> L-Cysteine + Acetate (R00897, EC 2.5.1.47). Catalysed by cysteine synthase: K663_03775, K663_12125, K663_21618.

Polyamine biosynthesis, arginine => ornithine => putrescine (module M00134, complete in this genome):
1. L-Arginine <=> L-Ornithine. L-Arginine + H2O <=> L-Ornithine + Urea (R00551, EC 3.5.3.1). Catalysed by arginase: K663_21683.
2. L-Ornithine <=> Putrescine. L-Ornithine <=> Putrescine + CO2 (R00670, EC 4.1.1.17). Catalysed by ornithine decarboxylase: K663_07875.

Glutathione biosynthesis, glutamate => glutathione (module M00118, complete in this genome):
1. L-Glutamate <=> gamma-L-Glutamyl-L-cysteine. ATP + L-Glutamate + L-Cysteine <=> ADP + Orthophosphate + gamma-L-Glutamyl-L-cysteine (R00894, EC 6.3.2.2). Catalysed by glutamate---cysteine ligase: K663_15790.
2. gamma-L-Glutamyl-L-cysteine <=> Glutathione. ATP + gamma-L-Glutamyl-L-cysteine + Glycine <=> ADP + Orthophosphate + Glutathione (R00497, EC 6.3.2.3). Catalysed by glutathione synthase: K663_13485.

Phosphate acetyltransferase-acetate kinase pathway, acetyl-CoA => acetate (module M00579, complete in this genome):
1. Acetyl-CoA <=> Acetyl phosphate. Acetyl-CoA + Orthophosphate <=> CoA + Acetyl phosphate (R00230, EC 2.3.1.8). Catalysed by phosphate acetyltransferase: K663_08370.
2. Acetyl phosphate <=> Acetate. ATP + Acetate <=> ADP + Acetyl phosphate (R00315, EC 2.7.2.1). Catalysed by acetate kinase: K663_08375.

CAM (Crassulacean acid metabolism), light (module M00169, complete in this genome):
1. (S)-Malate <=> Pyruvate + CO2. (S)-Malate + NADP+ <=> Pyruvate + CO2 + NADPH + H+ (R00216, EC 1.1.1.40). Catalysed by malate dehydrogenase (oxaloacetate-decarboxylating)(NADP+): K663_07250, K663_16415.
2. Pyruvate <=> Phosphoenolpyruvate. ATP + Pyruvate + Orthophosphate <=> AMP + Phosphoenolpyruvate + Diphosphate (R00206, EC 2.7.9.1). Catalysed by pyruvate, orthophosphate dikinase: K663_08055.

Proline degradation, proline => glutamate (module M00970, complete in this genome):
1. L-Proline <=> (S)-1-Pyrroline-5-carboxylate. L-Proline + Quinone <=> (S)-1-Pyrroline-5-carboxylate + Hydroquinone (R01253, EC 1.5.5.2). Catalysed by RHH-type transcriptional regulator, proline utilization regulon repressor / proline dehydrogenase / delta 1-pyrroline-5-carboxylate dehydrogenase: K663_15380.
2. (S)-1-Pyrroline-5-carboxylate <=> L-Glutamate 5-semialdehyde. L-Glutamate 5-semialdehyde <=> (S)-1-Pyrroline-5-carboxylate + H2O (R03314). Non-enzymatic.
3. L-Glutamate 5-semialdehyde <=> L-Glutamate. L-Glutamate 5-semialdehyde + NADP+ + H2O <=> L-Glutamate + NADPH + H+ (R13148, EC 1.2.1.88). Catalysed by RHH-type transcriptional regulator, proline utilization regulon repressor / proline dehydrogenase / delta 1-pyrroline-5-carboxylate dehydrogenase: K663_15380.

UDP-GlcA/GalA biosynthesis, UDP-Glc => UDP-GlcA => UDP-GalA (module M00999, complete in this genome):
1. UDP-glucose <=> UDP-glucuronate. UDP-glucose + H2O + 2 NAD+ <=> UDP-glucuronate + 2 NADH + 2 H+ (R00286, EC 1.1.1.22). Catalysed by UDPglucose 6-dehydrogenase: K663_09305, K663_10750.
2. UDP-glucuronate <=> UDP-D-galacturonate (R01385, EC 5.1.3.6). Catalysed by UDP-glucuronate 4-epimerase: K663_03710.

UDP-ManNAcA biosynthesis, UDP-GlcNAc => UDP-ManNAcA (module M01014, complete in this genome):
1. UDP-N-acetyl-alpha-D-glucosamine <=> UDP-N-acetyl-D-mannosamine (R00420, EC 5.1.3.14). Catalysed by UDP-N-acetylglucosamine 2-epimerase (non-hydrolysing): K663_10745.
2. UDP-N-acetyl-D-mannosamine <=> UDP-N-acetyl-D-mannosaminouronate. UDP-N-acetyl-D-mannosamine + 2 NAD+ + H2O <=> UDP-N-acetyl-D-mannosaminouronate + 2 NADH + 2 H+ (R03317, EC 1.1.1.336). Catalysed by UDP-N-acetyl-D-mannosaminuronic acid dehydrogenase: K663_10740.

Reductive pentose phosphate cycle (Calvin cycle) (module M00165, partly present):
1. CO2 + D-Ribulose 1,5-bisphosphate <=> 3-Phospho-D-glycerate. Reaction R00024. No gene is listed for this step.
2. 3-Phospho-D-glycerate <=> 3-Phospho-D-glyceroyl phosphate. Reaction R01512 (pgk), as in step 7 of module M00001.
3. 3-Phospho-D-glyceroyl phosphate <=> D-Glyceraldehyde 3-phosphate. Reaction R01061 (K663_10980), as in step 6 of module M00001.
4. D-Glyceraldehyde 3-phosphate <=> Glycerone phosphate. Reaction R01015 (K663_05630), as in step 5 of module M00001.
5. D-Glyceraldehyde 3-phosphate + Glycerone phosphate <=> D-Fructose 1,6-bisphosphate. Reaction R01068 (K663_10970), as in step 4 of module M00001.
6. D-Fructose 1,6-bisphosphate <=> D-Fructose 6-phosphate. Reaction R00762 (glpX), as in step 8 of module M00003.
7. D-Fructose 6-phosphate + D-Glyceraldehyde 3-phosphate <=> D-Erythrose 4-phosphate + D-Xylulose 5-phosphate. Reaction R01067 (K663_10985), as in step 1 of module M00007.
8. D-Erythrose 4-phosphate + Glycerone phosphate <=> Sedoheptulose 1,7-bisphosphate. Sedoheptulose 1,7-bisphosphate <=> Glycerone phosphate + D-Erythrose 4-phosphate (R01829, EC 4.1.2.13). Catalysed by fructose-bisphosphate aldolase, class I: K663_10970.
9. From the product of step 7: D-Erythrose 4-phosphate + D-Fructose 6-phosphate <=> Sedoheptulose 7-phosphate + D-Glyceraldehyde 3-phosphate. Reaction R08575 (K663_04535), as in step 2 of module M00007.
10. From the product of step 8: Sedoheptulose 1,7-bisphosphate <=> Sedoheptulose 7-phosphate. Sedoheptulose 1,7-bisphosphate + H2O <=> Sedoheptulose 7-phosphate + Orthophosphate (R01845, EC 3.1.3.11, 3.1.3.37). Catalysed by fructose-1,6-bisphosphatase II / sedoheptulose-1,7-bisphosphatase: glpX.
11. Sedoheptulose 7-phosphate + D-Glyceraldehyde 3-phosphate <=> D-Ribose 5-phosphate + D-Xylulose 5-phosphate. Reaction R01641 (K663_10985), as in step 3 of module M00007.
12. D-Ribose 5-phosphate <=> D-Ribulose 5-phosphate. Reaction R01056 (K663_07175), as in step 5 of module M00007.
13. From the product of step 11: D-Xylulose 5-phosphate <=> D-Ribulose 5-phosphate. Reaction R01529 (K663_00680), as in step 4 of module M00007.
14. D-Ribulose 5-phosphate <=> D-Ribulose 1,5-bisphosphate. Reaction R01523. No gene is listed for this step.

Cobalamin biosynthesis, anaerobic, uroporphyrinogen III => sirohydrochlorin => cobyrinate a,c-diamide (module M00924, partly present):
1. Uroporphyrinogen III <=> Precorrin 2. Reaction R03194 (K663_13600, K663_06670, K663_13530), as in step 1 of module M00925.
2. Precorrin 2 <=> Sirohydrochlorin. Precorrin 2 + NAD+ <=> Sirohydrochlorin + NADH + H+ (R03947, EC 1.3.1.76). Catalysed by uroporphyrin-III C-methyltransferase / precorrin-2 dehydrogenase / sirohydrochlorin ferrochelatase: K663_13600.
3. Sirohydrochlorin <=> Cobalt-sirohydrochlorin. Reaction R05807. No gene is listed for this step.
4. Cobalt-sirohydrochlorin <=> Cobalt-factor III. Cobalt-sirohydrochlorin + S-Adenosyl-L-methionine <=> Cobalt-factor III + S-Adenosyl-L-homocysteine (R05808, EC 2.1.1.151). Catalysed by precorrin-2/cobalt-factor-2 C20-methyltransferase: K663_18401.
5. Cobalt-factor III <=> Cobalt-precorrin 4. S-Adenosyl-L-methionine + Cobalt-factor III + Reduced acceptor <=> S-Adenosyl-L-homocysteine + Cobalt-precorrin 4 + Acceptor (R11580, EC 2.1.1.272). Catalysed by precorrin-3B C17-methyltransferase / cobalt-factor III methyltransferase: K663_18406.
6. Cobalt-precorrin 4 <=> Cobalt-precorrin 5A. Cobalt-precorrin 4 + S-Adenosyl-L-methionine <=> Cobalt-precorrin 5A + S-Adenosyl-L-homocysteine (R05810, EC 2.1.1.271). Catalysed by precorrin-4/cobalt-precorrin-4 C11-methyltransferase: K663_18426.
7. Cobalt-precorrin 5A <=> Cobalt-precorrin 5B. Cobalt-precorrin 5A + H2O <=> Cobalt-precorrin 5B + Acetaldehyde (R07772, EC 3.7.1.12). Catalysed by cobalt-precorrin 5A hydrolase: K663_18421.
8. Cobalt-precorrin 5B <=> Cobalt-precorrin 6. Reaction R07773. No gene is listed for this step.
9. Cobalt-precorrin 6 <=> Cobalt-dihydro-precorrin 6. Cobalt-precorrin 6 + NADH + H+ <=> Cobalt-dihydro-precorrin 6 + NAD+ (R05812, EC 1.3.1.106). Catalysed by precorrin-6A/cobalt-precorrin-6A reductase: K663_18411.
10. Cobalt-dihydro-precorrin 6 <=> Cobalt-precorrin 7. Cobalt-dihydro-precorrin 6 + S-Adenosyl-L-methionine <=> Cobalt-precorrin 7 + S-Adenosyl-L-homocysteine + CO2 (R07774, EC 2.1.1.196). Catalysed by precorrin-6B C5,15-methyltransferase / cobalt-precorrin-6B C5,C15-methyltransferase: K663_18416.
11. Cobalt-precorrin 7 <=> Cobalt-precorrin 8. Cobalt-precorrin 7 + S-Adenosyl-L-methionine <=> Cobalt-precorrin 8 + S-Adenosyl-L-homocysteine (R07775, EC 2.1.1.289). Catalysed by precorrin-6B C5,15-methyltransferase / cobalt-precorrin-6B C5,C15-methyltransferase: K663_18416.
12. Cobalt-precorrin 8 <=> Cobyrinate (R05814, EC 5.4.99.60). Catalysed by precorrin-8X/cobalt-precorrin-8 methylmutase: cobH.
13. Cobyrinate <=> Cob(II)yrinate a,c diamide. Cobyrinate + 2 L-Glutamine + 2 ATP + 2 H2O <=> Cob(II)yrinate a,c diamide + 2 L-Glutamate + 2 ADP + 2 Orthophosphate (R05815, EC 6.3.5.11). Catalysed by cobyrinic acid a,c-diamide synthase: K663_18431.

Tetrahydrofolate biosynthesis, GTP => THF (module M00126, partly present):
1. GTP <=> Formamidopyrimidine nucleoside triphosphate. GTP + H2O <=> Formamidopyrimidine nucleoside triphosphate (R00428, EC 3.5.4.16). Catalysed by GTP cyclohydrolase IA: K663_09885, K663_12640.
2. Formamidopyrimidine nucleoside triphosphate <=> 2,5-Diaminopyrimidine nucleoside triphosphate. Formamidopyrimidine nucleoside triphosphate + H2O <=> 2,5-Diaminopyrimidine nucleoside triphosphate + Formate (R05046, EC 3.5.4.16). Catalysed by GTP cyclohydrolase IA: K663_09885, K663_12640.
3. 2,5-Diaminopyrimidine nucleoside triphosphate <=> 2,5-Diamino-6-(5'-triphosphoryl-3',4'-trihydroxy-2'-oxopentyl)-amino-4-oxopyrimidine (R05048, EC 3.5.4.16). Catalysed by GTP cyclohydrolase IA: K663_09885, K663_12640.
